A KEGG organism pathway
Organism: Streptococcus agalactiae CNCTC 10/84 (Prokaryotes > Bacteria > Bacilli > Streptococcus)
Projected from a reference pathway through KEGG orthologs, so not all of it need apply to this organism.

## Reactions
CDP-choline + (FucNAc4N)1 (GalNAc)2 (Glc)1 (Rib-ol)1 (P)1 (PP-Und)1 => (Cho)1 (FucNAc4N)1 (GalNAc)2 (Glc)1 (Rib-ol)1 (P)2 (PP-Und)1. CDP-choline + G13199 <=> CMP + G13200 (R12821, EC 2.7.8.-). Catalysed by lipopolysaccharide cholinephosphotransferase: W903_1434.
di-trans,poly-cis-Undecaprenyl diphosphate => di-trans,poly-cis-Undecaprenyl phosphate. di-trans,poly-cis-Undecaprenyl diphosphate + H2O <=> di-trans,poly-cis-Undecaprenyl phosphate + Orthophosphate (R05627, EC 3.6.1.27). Catalysed by undecaprenyl-diphosphatase: W903_0196.
D-Alanine + (DAG)1 (Glc)2 (GlcNAc)1 (Gro)2 (*)1 (P)2 => (Ala)1 (DAG)1 (Glc)2 (GlcNAc)1 (Gro)2 (*)1 (P)2. ATP + D-Alanine + G13185 <=> AMP + Diphosphate + G13186 (R12812, EC 6.1.1.13). Catalysed by D-alanine--poly(phosphoribitol) ligase subunit 1: dltA (W903_1781); membrane protein involved in D-alanine export: dltB (W903_1780); D-alanine transfer protein: dltD (W903_1778); D-alanine--poly(phosphoribitol) ligase subunit 2: dltC (W903_1779).
D-Alanine + (DAG)1 (Gal)2 (Glc)1 (Gro)2 (*)1 (P)2 => (Ala)1 (DAG)1 (Gal)2 (Glc)1 (Gro)2 (*)1 (P)2. ATP + D-Alanine + G13192 <=> AMP + Diphosphate + G13193 (R12904, EC 6.1.1.13). Catalysed by D-alanine--poly(phosphoribitol) ligase subunit 1: dltA; membrane protein involved in D-alanine export: dltB; D-alanine transfer protein: dltD; D-alanine--poly(phosphoribitol) ligase subunit 2: dltC.
UDP-N-acetyl-D-glucosamine + di-trans,poly-cis-Undecaprenyl phosphate => N-Acetyl-alpha-D-glucosaminyl-diphospho-ditrans,octacis-undecaprenol. UDP-N-acetyl-D-glucosamine + di-trans,poly-cis-Undecaprenyl phosphate <=> N-Acetyl-alpha-D-glucosaminyl-diphospho-ditrans,octacis-undecaprenol + UMP (R12859, EC 2.7.8.33). Catalysed by UDP-GlcNAc:undecaprenyl-phosphate/decaprenyl-phosphate GlcNAc-1-phosphate transferase: W903_0198.
D-Alanine + alpha-Glycosylated WTA => (Ala)1 (Glc)1 (GlcNAc)1 (Gro)2 (ManNAc)1 (*)1 (P)2 (PP-Und)1. ATP + D-Alanine + alpha-Glycosylated WTA <=> AMP + Diphosphate + G13180 (R12863, EC 6.1.1.13). Catalysed by D-alanine--poly(phosphoribitol) ligase subunit 1: dltA; membrane protein involved in D-alanine export: dltB; D-alanine transfer protein: dltD; D-alanine--poly(phosphoribitol) ligase subunit 2: dltC.
D-Alanine + beta-Glycosylated WTA => (Ala)1 (Glc)1 (GlcNAc)1 (Gro)1 (ManNAc)1 (Rib-ol)2 (*)1 (P)3 (PP-Und)1. ATP + D-Alanine + beta-Glycosylated WTA <=> AMP + Diphosphate + G13171 (R12867, EC 6.1.1.13). Catalysed by D-alanine--poly(phosphoribitol) ligase subunit 1: dltA; membrane protein involved in D-alanine export: dltB; D-alanine transfer protein: dltD; D-alanine--poly(phosphoribitol) ligase subunit 2: dltC.
D-Alanine + alpha-O-GlcNAcylated WTA => (Ala)1 (GlcNAc)2 (Gro)2 (ManNAc)1 (Rib-ol)1 (*)1 (P)3 (PP-Und)1. ATP + D-Alanine + alpha-O-GlcNAcylated WTA <=> AMP + Diphosphate + G13175 (R12871, EC 6.1.1.13). Catalysed by D-alanine--poly(phosphoribitol) ligase subunit 1: dltA; membrane protein involved in D-alanine export: dltB; D-alanine transfer protein: dltD; D-alanine--poly(phosphoribitol) ligase subunit 2: dltC.
D-Alanine + beta-O-GlcNAcylated WTA => (Ala)1 (GlcNAc)2 (Gro)2 (ManNAc)1 (Rib-ol)1 (*)1 (P)3 (PP-Und)1. ATP + D-Alanine + beta-O-GlcNAcylated WTA <=> AMP + Diphosphate + G13177 (R12873, EC 6.1.1.13). Catalysed by D-alanine--poly(phosphoribitol) ligase subunit 1: dltA; membrane protein involved in D-alanine export: dltB; D-alanine transfer protein: dltD; D-alanine--poly(phosphoribitol) ligase subunit 2: dltC.
D-Alanine + (GlcNAc)2 (Gro)2 (ManNAc)1 (Rib-ol)1 (*)1 (P)3 (PP-Und)1 => (Ala)1 (GlcNAc)2 (Gro)2 (ManNAc)1 (Rib-ol)1 (*)1 (P)3 (PP-Und)1. ATP + D-Alanine + G13178 <=> AMP + Diphosphate + G13179 (R12875, EC 6.1.1.13). Catalysed by D-alanine--poly(phosphoribitol) ligase subunit 1: dltA; membrane protein involved in D-alanine export: dltB; D-alanine transfer protein: dltD; D-alanine--poly(phosphoribitol) ligase subunit 2: dltC.
Phosphatidylglycerol + Glc2-DAG => GroP-Glc2DAG. Phosphatidylglycerol + Glc2-DAG <=> 1,2-Diacyl-sn-glycerol + GroP-Glc2DAG (R12900, EC 2.7.8.20). Catalysed by lipoteichoic acid synthase: W903_1397.
Phosphatidylglycerol + GroP-Glc2DAG => Polyglycerolphosphate lipoteichoic acid. n Phosphatidylglycerol + GroP-Glc2DAG <=> n 1,2-Diacyl-sn-glycerol + Polyglycerolphosphate lipoteichoic acid (R12901). Catalysed by lipoteichoic acid synthase: W903_1397.
UDP-D-glucose + 1,2-Diacyl-sn-glycerol => alpha-Glc-DAG. UDP-D-glucose + 1,2-Diacyl-sn-glycerol <=> UDP + alpha-Glc-DAG (R12902, EC 2.4.1.337). Catalysed by 1,2-diacylglycerol 3-alpha-glucosyltransferase: W903_0796.
Phosphatidylglycerol + GroP-Gal-Glc-DAG => Polyglycerolphosphate lipoteichoic acid. n Phosphatidylglycerol + GroP-Gal-Glc-DAG <=> n 1,2-Diacyl-sn-glycerol + Polyglycerolphosphate lipoteichoic acid (R12813). Catalysed by lipoteichoic acid synthase: W903_1397.

## Other genes on the map
brpA (W903_0426): biofilm regulatory protein
W903_0744: cell envelope-related function transcriptional attenuator common domain protein [K01005; EC 2.7.8.-]
W903_1258: cell envelope-related function transcriptional attenuator common domain protein [K01005; EC 2.7.8.-]

The pathway described above: Teichoic acid biosynthesis - Streptococcus agalactiae CNCTC 10/84
KEGG pathway sagn00552
Class: Metabolism > Glycan biosynthesis and metabolism
